AGORA 1.03 Dyadobacter beijingensis DSM 21582: Urea cycle
Organism: Dyadobacter beijingensis DSM 21582
7 reactions and 6 genes.

- Acetyl-CoA + L-glutamate(1-) => N-acetyl-L-glutamate(2-) + CoA + H+ in the cytosol. N-acetylglutamate synthase (EC 2.3.1.1), encoded by 1121482.3.peg.1901.
- N(2)-acetyl-L-ornithine + H2O <=> acetate + Ornithine in the cytosol. Acetylornithine deacetylase, reversible, encoded by g.29596.CDS.1042.
- Carbamoyl phosphate + Ornithine <=> L-citrulline + H+ + phosphate in the cytosol. ornithine carbamoyltransferase (EC 2.1.3.3), encoded by g.29596.CDS.1735.
- H+ + Ornithine => CO2 + Putrescine in the cytosol. Ornithine Decarboxylase (EC 4.1.1.17), encoded by g.29596.CDS.372.
- 2-acetamido-5-oxopentanoate + NADP+ + phosphate <=> N-acetyl-L-gamma-glutamyl phosphate(3-) + H+ + NADPH in the cytosol. N-acetyl-g-glutamyl-phosphate reductase (EC 1.2.1.38), encoded by 1121482.3.peg.1899.
- L-Glutamate 5-semialdehyde => 1-Pyrroline-5-carboxylate + H2O + H+ in the cytosol. L-Glutamate 5-Semialdehyde Dehydratase (Spontaneous), encoded by unknown gene.
- 2-oxoglutaramate + H2O => 2-Oxoglutarate + Ammonium in the cytosol. 2-Oxoglutaramate Amidohydrolase (EC 3.5.1.111, 3.5.1.3), encoded by g.29596.CDS.561.